D-xylose degradation I in an organism or community that the file does not name
Subsystem of GCA_000742135.1 (dienerlab/2026_strain_course), a genome-scale metabolic model of an organism or community that the file does not name. It holds 7 reactions and 5 genes.

reaction | equation | compartment | EC | gene rule | PMID
D-glucose aldose-ketose-isomerase | D-Glucose <-> D-Fructose | cytosol | 5.3.1.5 | KN046818_1_23 or KN046818_1_4423 | -
D-glucose aldose-ketose-isomerase | beta-D-Glucose <-> D-Fructose | cytosol | 5.3.1.5 | KN046818_1_23 or KN046818_1_4423 | -
alpha-D-Glucose aldose-ketose-isomerase | ALPHA-D-GLUCOSE <-> D-Fructose | cytosol | 5.3.1.5 | KN046818_1_23 or KN046818_1_4423 | -
D-xylose aldose-ketose-isomerase | Xylose <-> D-Lyxulose | cytosol | 5.3.1.5 | KN046818_1_23 or KN046818_1_4423 | -
ATP:D-xylulose 5-phosphotransferase | ATP + D-Lyxulose -> H+ + ADP + D-Xylulose5-phosphate | cytosol | 2.7.1.17 | KN046818_1_2160 or KN046818_1_4056 or KN046818_1_4422 | -
D-xylose aldose-ketose-isomerase | alpha-D-Xylose <-> D-Lyxulose | cytosol | 5.3.1.5 | KN046818_1_23 or KN046818_1_4423 | -
D-xylose aldose-ketose-isomerase | beta-D-Xylose <-> D-Lyxulose | cytosol | 5.3.1.5 | KN046818_1_23 or KN046818_1_4423 | -

Genes: KN046818_1_23, KN046818_1_4423, KN046818_1_2160, KN046818_1_4056, KN046818_1_4422